AGORA2 Acinetobacter baumannii Naval 13: ROS detoxification
Organism: Acinetobacter baumannii Naval 13
3 reactions and 8 genes.

reaction | equation | compartment | EC | gene rule | PMID
SPODM: Superoxide Dismutase | 2 H+ + 2 superoxide -> Hydrogen peroxide + O2 | cytosol | 1.15.1.1 | ACINNAV13_RS07400 or ACINNAV13_RS21320 | -
THIORDXi: hydrogen peroxide reductase (thioredoxin) | Hydrogen peroxide + Reduced thioredoxin -> 2 H2O + Oxidized thioredoxin | cytosol | 1.11.1.7 | ACINNAV13_RS18310 or ACINNAV13_RS16855 | -
r0010: Hydrogen-Peroxide:Hydrogen-Peroxide Oxidoreductase Ec:1.11.1.6 | 2 Hydrogen peroxide -> 2 H2O + O2 | cytosol | 1.11.1.6 | ACINNAV13_RS11355 or ACINNAV13_RS17875 or ACINNAV13_RS05970 or ACINNAV13_RS11680 | -